AGORA2 Campylobacter coli H8: Tyrosine metabolism
Organism: Campylobacter coli H8
4 reactions and 9 genes.

1. 3, 4-Dihydroxyphenylethyleneglycol:NAD+ Oxidoreductase, EC 1.1.1.1
   3,4-Dihydroxymandelaldehyde + H+ + NADH ⇌ 3,4-Dihydroxyphenylethyleneglycol + NAD+  (cytosol)
   Genes: WP_002788731.1 or CCO93_RS03660
   Rhea 31150; KEGG R04880; MetaNetX MNXR94833

2. prephenate dehydrogenase, EC 1.3.1.12
   NAD+ + Prephenate → 3-(4-hydroxyphenyl)pyruvate + CO2 + NADH  (cytosol)
   Genes: CCO93_RS04385 or FOC43_RS06820 [WP_002778665.1]
   MetaNetX MNXR4402

3. Tyrosine Transaminase, EC 2.6.1.1, 2.6.1.5, 2.6.1.57, 2.6.1.9
   2-Oxoglutarate + L-tyrosine ⇌ 3-(4-hydroxyphenyl)pyruvate + L-glutamate  (cytosol)
   Genes: (CCO93_RS05950 or WP_002778622.1 or CCO93_RS01795 or FOC43_RS03865 [WP_002780059.1]) or (CCO93_RS05400 and CCO93_RS05400)
   KEGG R00734; MetaNetX MNXR105000

4. PrephenateNADP+ oxidoreductase(decarboxylating), EC 1.3.1.13
   NADP+ + Prephenate → 3-(4-hydroxyphenyl)pyruvate + CO2 + NADPH  (cytosol)
   Genes: CCO93_RS04385 or FOC43_RS06820 [WP_002778665.1]
   MetaNetX MNXR4403